459 (emmaatlls/git_repository_emma): Nucleotides
Organism: an organism or community that the file does not name
5 reactions and 5 genes.
The model file names no subsystems; reactions are grouped by the subsystem or pathway that their identifiers have in BiGG, VMH, KEGG or MetaCyc, so a group may be only a fragment of its pathway.

reaction | equation | compartment | EC | gene rule | PMID
Adenylate kinase (d form) | DAMP + DATP ⇌ 2 DADP | cytosol | - | FOINLA_04057 | -
3'-Phospho-5'-adenylyl sulfate 3'-phosphohydrolase | H2O + 3'-Phosphoadenylyl sulfate → Adenosine 5'-phosphosulfate + Phosphate | cytosol | 3.1.3.7 | FOINLA_03398 | -
Adenylate kinase | CMP + CTP ⇌ 2 CDP | cytosol | - | FOINLA_04057 | -
Adenylate kinase | CTP + DCMP ⇌ CDP + DCDP | cytosol | - | FOINLA_04057 | -
Sulfate adenylyltransferase | ATP + H+ + Sulfate → Adenosine 5'-phosphosulfate + Diphosphate | cytosol | 2.7.7.4 | FOINLA_00845 or (FOINLA_00845 and FOINLA_03560) or (FOINLA_03559 and FOINLA_03560) | -